One subsystem of ModelinRefCondition_acald (SystemsBioinformatics/cbmpy), a genome-scale metabolic model of an organism or community that the file does not name: 3 reactions.
The model file names no subsystems; reactions are grouped by the subsystem or pathway that their identifiers have in BiGG, VMH, KEGG or MetaCyc, so a group may be only a fragment of its pathway.

- H+ + NADPH + GDP-4-dehydro-6-deoxy-D-mannose => NADP+ + GDP-L-fucose in the cytosol. GDP-L-fucose synthase (EC 1.1.1.271), no gene assigned.
- D-Fructose 1-phosphate <=> D-Glyceraldehyde + Dihydroxyacetone phosphate in the cytosol. D-Fructose 1-phosphate D-glyceraldehyde-3-phosphate-lyase (EC 4.1.2.13), no gene assigned.
- H+ + GTP + D-Mannose 1-phosphate => Diphosphate + GDP-D-mannose in the cytosol. mannose-1-phosphate guanylyltransferase (EC 2.7.7.13), no gene assigned.

Subsystem: Fructose and mannose metabolism